One subsystem of Path2Models BMID000000142333, a genome-scale metabolic model of Lactobacillus delbrueckii subsp. bulgaricus (strain 2038): 1 reaction and 1 gene.
The model assigns no subsystems; reactions are grouped by the KEGG pathway of their KEGG reaction, so a group may be only a fragment of its pathway. Arrows are two-way because the pipeline did not curate directions.

1. 3,4-dihydroxyphenylethyleneglycol:NAD+ oxidoreductase, EC 1.1.1.1
   3,4-dihydroxyphenylethyleneglycol + NAD(+) <=> H(+) + NADH(2-) + 3,4-dihydroxymandelaldehyde  (intracellular)
   Genes: LBU_0777

Subsystem: Tyrosine metabolism